One subsystem of Gut microbiome atlas model msp_0180, a genome-scale metabolic model of Blautia coccoides == Blautia producta (metagenomic species pangenome msp_0180): 3 reactions.
The model file names no subsystems; reactions are grouped by the subsystem or pathway that their identifiers have in BiGG, VMH, KEGG or MetaCyc, so a group may be only a fragment of its pathway.

reaction | equation | compartment | EC | gene rule | PMID
dihydrogeranylgeranyl-diphosphate:NADP+ oxidoreductase | NADPH + H+ + Geranylgeranyl diphosphate → NADP + Dihydrogeranylgeranyl diphosphate | cytosol | 1.3.1.- | - | -
tetrahydrogeranylgeranyl-diphosphate:NADP+ oxidoreductase | NADPH + H+ + Dihydrogeranylgeranyl diphosphate ⇌ NADP + Tetrahydrogeranylgeranyl diphosphate | cytosol | 1.3.1.- | - | -
phytyl-diphosphate:NADP+ oxidoreductase | NADPH + H+ + Tetrahydrogeranylgeranyl diphosphate ⇌ NADP + Phytyl diphosphate | cytosol | 1.3.1.- | - | -

Subsystem: phytyl diphosphate biosynthesis